# De Novo Triacylglycerol Biosynthesis TG(a-25:0/13:0/i-12:0) (SMP0106991, PW108032)

Organism: Rattus norvegicus
Category: Metabolic

## Summary
A triglyceride (TG, triacylglycerol, TAG, or triacylglyceride) is an ester derived from glycerol and three fatty acids. Triglycerides are the main constituents of body fat in humans and other animals, as well as vegetable fat. They are also present in the blood to enable the bidirectional transference of adipose fat and blood glucose from the liver, and are a major component of human skin oils (Wikipedia). De novo biosynthesis of triglycerides is also known as the phosphatidic acid pathway, and it is mainly associated with the liver and adipose tissue. All membrane-localized enzymes are coloured dark green in the image. First, dihydroxyacetone phosphate (or glycerone phosphate) from glycolysis is used by the cytosolic enzyme glycerol-3-phosphate dehydrogenase [NAD(+)] to synthesize sn-glycerol 3-phosphate. Second, the mitochondrial outer membrane enzyme glycerol-3-phosphate acyltransferase esterifies an acyl-group to the sn-1 position of sn-glycerol 3-phosphate to form 1-acyl-sn-glycerol 3-phosphate (lysophosphatidic acid or LPA). The next three steps are localized to the endoplasmic reticulum membrane. The enzyme 1-acyl-sn-glycerol-3-phosphate acyltransferase converts LPA into phosphatidic acid (1,2-diacyl-sn-glycerol 3-phosphate) by esterifying an acyl-group to the sn-2 position of the glycerol backbone. Next, magnesium-dependent phosphatidate phosphatase catalyzes the conversion of phosphatidic acid into diacylglycerol. Last, the enzyme diacylglycerol O-acyltransferase synthesizes triacylglycerol from diacylglycerol and a fatty acyl-CoA.

## Reactions and transport
1. NADH + Dihydroxyacetone phosphate + Hydrogen Ion => NAD + Glycerol 3-phosphate; catalyst: Glycerol-3-phosphate dehydrogenase [NAD(+)], cytoplasmic (Gpd1l)
2. Anteisopentacosanoyl-CoA + Glycerol 3-phosphate => Coenzyme A + LPA(a-25:0/0:0); catalyst: Glycerol-3-phosphate acyltransferase 2, mitochondrial (Gpat2)
3. Transport: LPA(a-25:0/0:0) [Mitochondrial Outer Membrane] => LPA(a-25:0/0:0) [Endoplasmic Reticulum Membrane]
4. LPA(a-25:0/0:0) + Tridecanoyl-CoA => Coenzyme A + PA(a-25:0/13:0); catalyst: 1-acylglycerol-3-phosphate O-acyltransferase 1
5. PA(a-25:0/13:0) + Water => DG(a-25:0/13:0/0:0) + Phosphate; catalyst: Lipin 2
6. Isododecanoyl-CoA + DG(a-25:0/13:0/0:0) => TG(a-25:0/13:0/i-12:0) + Coenzyme A; catalyst: Diacylglycerol O-acyltransferase (Dgat1)

## Linked pathways
Glycolysis via Dihydroxyacetone phosphate

## Proteins
Glycerol-3-phosphate dehydrogenase [NAD(+)] (Gpd1l, D3ZAP9); Glycerol-3-phosphate acyltransferase 2, mitochondrial (Gpat2, D3ZI76); 1-acylglycerol-3-phosphate O-acyltransferase 1; Lipin 2; Diacylglycerol O-acyltransferase 1 (Dgat1, Q9ERM3)

## Metabolites
Anteisopentacosanoyl-CoA; Coenzyme A; DG(a-25:0/13:0/0:0); Dihydroxyacetone phosphate; Glycerol 3-phosphate; Hydrogen Ion; Isododecanoyl-CoA; LPA(a-25:0/0:0); NAD; NADH; PA(a-25:0/13:0); Phosphate; TG(a-25:0/13:0/i-12:0); Tridecanoyl-CoA; Water